# Monobactam biosynthesis - Limosilactobacillus fermentum CECT 5716
KEGG pathway lfr00261
Organism: Limosilactobacillus fermentum CECT 5716 (Prokaryotes > Bacteria > Bacilli > Limosilactobacillus)
Genes are placed on KEGG's reference pathway by orthology. The organism may not use every step.
Class: Metabolism > Biosynthesis of other secondary metabolites

[Reactions]
- L-Aspartate => 4-Phospho-L-aspartate. ATP + L-Aspartate <=> ADP + 4-Phospho-L-aspartate (R00480, EC 2.7.2.4). Catalysed by aspartate kinase: LC40_0559.

[Other genes on the map]
- LC40_0564: Aspartate-semialdehyde dehydrogenase [K00133; EC 1.2.1.11]
